One subsystem of . (ModelSEED/MicrobiomeNotebooks), a genome-scale metabolic model of [Clostridium] saccharolyticum WM1: 7 reactions and 6 genes.
The model file names no subsystems; reactions are grouped by the subsystem or pathway that their identifiers have in BiGG, VMH, KEGG or MetaCyc, so a group may be only a fragment of its pathway.

1. UDP-N-acetylmuramoyl-L-alanyl-D-glutamyl-L-lysine:alanyl-D-alanine, EC 6.3.2.10
   ATP + Ala-Ala + UDP-N-acetylmuramoyl-L-alanyl-gamma-D-glutamyl-L-lysine → ADP + Phosphate + H+ + UDPMurAc(oyl-L-Ala-D-gamma-Glu-L-Lys-D-Ala-D-Ala)  (cytosol)
   Genes: CNGHJF_10840

2. UDPMurAc(oyl-L-Ala-D-gamma-Glu-L-Lys-D-Ala-D-Ala):undecaprenyl-phosphate phospho-N-acetylmuramoyl-pentapeptide-transferase, EC 2.7.8.13
   Undecaprenylphosphate + UDPMurAc(oyl-L-Ala-D-gamma-Glu-L-Lys-D-Ala-D-Ala) ⇌ UMP + MurAc(oyl-L-Ala-D-gamma-Glu-L-Lys-D-Ala-D-Ala)-diphospho- undecaprenol  (cytosol)
   Genes: CNGHJF_12545

3. UDP-N-acetylmuramoyl-L-alanyl-gamma-D-glutamyl-meso-2,6-diaminopimeloyl-D-alanyl-D-alanine:undecaprenyl-phosphate phospho-N-acetylmuramoyl-pentapeptide-transferase, EC 2.7.8.13
   Undecaprenylphosphate + UDP-N-acetylmuramoyl-L-alanyl-D-glutamyl-6-carboxy-L-lysyl-D-alanyl- D-alanine ⇌ UMP + Undecaprenyl-diphospho-N-acetylmuramoyl-L-alanyl-D-glutamyl-meso-2-6-diaminopimeloyl-D-alanyl-D-alanine  (cytosol)
   Genes: CNGHJF_12545

4. UDP-N-acetyl-D-glucosamine:undecaprenyl-diphospho-N-acetylmuramoyl-L-alanyl-gamma-D-glutamyl-meso-2,6-diaminopimeloyl-D-alanyl-D-alanine 4-beta-N-acetylglucosaminlytransferase, EC 2.4.1.227
   UDP-N-acetylglucosamine + Undecaprenyl-diphospho-N-acetylmuramoyl-L-alanyl-D-glutamyl-meso-2-6-diaminopimeloyl-D-alanyl-D-alanine ⇌ UDP + Undecaprenyl-diphospho-N-acetylmuramoyl--N-acetylglucosamine-L-ala-D-glu-meso-2-6-diaminopimeloyl-D-ala-D-ala  (cytosol)
   Genes: CNGHJF_00810

5. UDP-N-acetyl-D-glucosamine:N-acetyl-alpha-D-muramyl(oyl-L-Ala-gamma-D-Glu-L-Lys-D-Ala-D-Ala)-diphosphoundecaprenol 4-beta-N-acetylglucosaminlytransferase, EC 2.4.1.227
   UDP-N-acetylglucosamine + MurAc(oyl-L-Ala-D-gamma-Glu-L-Lys-D-Ala-D-Ala)-diphospho- undecaprenol ⇌ UDP + Undecaprenyl-diphospho-N-acetylmuramoyl-(N-acetylglucosamine)-L-alanyl-gamma-D-glutamyl-L-lysyl-D-alanyl-D-alanine  (cytosol)
   Genes: CNGHJF_00810

6. Undecaprenyl-diphospho-N-acetylmuramoyl-(N-acetylglucosamine)-L-alanyl-gamma-D-glutamyl-L-lysyl-D-alanyl-D-alanine:ammonia ligase (ADP-forming), EC 6.3.5.-
   ATP + NH3 + Undecaprenyl-diphospho-N-acetylmuramoyl-(N-acetylglucosamine)-L-alanyl-gamma-D-glutamyl-L-lysyl-D-alanyl-D-alanine → ADP + Phosphate + H+ + Undecaprenyl-diphospho-N-acetylmuramoyl-(N-acetylglucosamine)-L-alanyl-D-isoglutaminyl-L-lysyl-D-alanyl-D-alanine  (cytosol)
   Genes: CNGHJF_06545

7. Undecaprenyl-diphosphate phosphohydrolase, EC 3.6.1.27
   H2O + Bactoprenyl diphosphate → Phosphate + 2 H+ + Undecaprenylphosphate  (cytosol)
   Genes: CNGHJF_08390 or CNGHJF_17015

Subsystem: Peptidoglycan biosynthesis